One subsystem of AGORA2 Salmonella enterica subsp enterica serovar Newport str CVM 19470, a genome-scale metabolic model of Salmonella enterica subsp enterica serovar Newport str CVM 19470, version 2.01: 202 reactions and 65 genes (part 2 of 2).

reaction | equation | compartment | EC | gene rule | PMID
anteisoheptadecanoyl-phosphatidylserine decarboxylase | H+ + Phosphatidylserine (14-methyl-hexadecanoyl, anteiso-C17) → CO2 + Phosphatidylethanolamine (14-methyl-hexadecanoyl, anteiso-C17) | cytosol | 4.1.1.65 | SEEN470_RS25545 | -
isotetradecanoyl-glycerol-3-phosphate O-acyltransferase | Glycerol 3-phosphate + H+ + fa1coa,Iso-C14:0 CoA Isotetradecanoyl-CoA → 1-isotetradecanoyl-sn-glycerol 3-phosphate (12-methyl-tridecanoyl, iso-C14) + CoA | cytosol | 2.3.1.15 | (WP_001272784.1 or SEEN470_RS38895) or (SEEN470_RS29225 and SEEN470_RS33140) | -
isotetradecanoyl-1-acylglycerol-3-phosphate O-acyltransferase | 1-isotetradecanoyl-sn-glycerol 3-phosphate (12-methyl-tridecanoyl, iso-C14) + fa1coa,Iso-C14:0 CoA Isotetradecanoyl-CoA → CoA + H+ + 1,2-diisotetradecanoyl-sn-glycerol 3-phosphate (12-methyl-tridecanoyl, iso-C14) | cytosol | 2.3.1.51 | SEEN470_RS29390 or WP_000965730.1 | -
isotetradecanoyl-phosphatidate cytidylyltransferase | CTP + H+ + 1,2-diisotetradecanoyl-sn-glycerol 3-phosphate (12-methyl-tridecanoyl, iso-C14) → CDP-1,2-diisotetradecanoylglycerol (12-methyl-tridecanoyl, iso-C14) + Diphosphate | cytosol | 2.7.7.41 | SEEN470_RS27190 or WP_000922422.1 | -
isotetradecanoyl-CDPdiacylglycerolsn-glycerol-3-phosphate 3-phosphatidyltransferase | CDP-1,2-diisotetradecanoylglycerol (12-methyl-tridecanoyl, iso-C14) + Glycerol 3-phosphate → CMP + H+ + Phosphatidylglycerophosphate (12-methyltridecanoyl, iso-C14) | cytosol | 2.7.8.5 | WP_001160192.1 or SEEN470_RS35270 | -
isotetradecanoyl-Phosphatidylglycerophosphate phosphohydrolase | H2O + Phosphatidylglycerophosphate (12-methyltridecanoyl, iso-C14) → Phosphatidylglycerol (12-methyltridecanoyl, iso-C14) + phosphate | cytosol | 3.1.3.27 | (SEEN470_RS43745 or WP_000154063.1) or (SEEN470_RS42080 or WP_000948651.1) | -
isotetradecanoyl-CDPdiacylglycerol-serine O-phosphatidyltransferase | CDP-1,2-diisotetradecanoylglycerol (12-methyl-tridecanoyl, iso-C14) + L-serine → CMP + H+ + Phosphatidylserine (12-methyl-tridecanoyl, iso-C14) | cytosol | 2.7.8.8 | SEEN470_RS38455 | -
isotetradecanoyl-phosphatidylserine decarboxylase | H+ + Phosphatidylserine (12-methyl-tridecanoyl, iso-C14) → CO2 + Phosphatidylethanolamine (12-methyl-tridecanoyl, iso-C14) | cytosol | 4.1.1.65 | SEEN470_RS25545 | -
isopentadecanoyl-glycerol-3-phosphate O-acyltransferase | Glycerol 3-phosphate + H+ + fa3coa,Iso-C15:0 CoA Isopentadecanoyl-CoA → 1-isopentadecanoyl-sn-glycerol 3-phosphate (13-methyl-tetradecanoyl, iso-C15) + CoA | cytosol | 2.3.1.15 | (SEEN470_RS38895 or WP_001272784.1) or (SEEN470_RS29225 and SEEN470_RS33140) | -
isopentadecanoyl-1-acylglycerol-3-phosphate O-acyltransferase | 1-isopentadecanoyl-sn-glycerol 3-phosphate (13-methyl-tetradecanoyl, iso-C15) + fa3coa,Iso-C15:0 CoA Isopentadecanoyl-CoA → CoA + H+ + 1,2-diisopentadecanoyl-sn-glycerol 3-phosphate (13-methyl-tetradecanoyl, iso-C15) | cytosol | 2.3.1.51 | WP_000965730.1 or SEEN470_RS29390 | -
isopentadecanoyl-phosphatidate cytidylyltransferase | CTP + H+ + 1,2-diisopentadecanoyl-sn-glycerol 3-phosphate (13-methyl-tetradecanoyl, iso-C15) → CDP-1,2-diisopentadecanoylglycerol (13-methyl-tetradecanoyl, iso-C15) + Diphosphate | cytosol | 2.7.7.41 | WP_000922422.1 or SEEN470_RS27190 | -
isopentadecanoyl-CDPdiacylglycerolsn-glycerol-3-phosphate 3-phosphatidyltransferase | CDP-1,2-diisopentadecanoylglycerol (13-methyl-tetradecanoyl, iso-C15) + Glycerol 3-phosphate → CMP + H+ + Phosphatidylglycerophosphate (13-methyltetradecanoyl, iso-C15) | cytosol | 2.7.8.5 | SEEN470_RS35270 or WP_001160192.1 | -
isopentadecanoyl-Phosphatidylglycerophosphate phosphohydrolase | H2O + Phosphatidylglycerophosphate (13-methyltetradecanoyl, iso-C15) → Phosphatidylglycerol (13-methyltetradecanoyl, iso-C15) + phosphate | cytosol | 3.1.3.27 | (WP_000154063.1 or SEEN470_RS43745) or (WP_000948651.1 or SEEN470_RS42080) | -
isopentadecanoyl-CDPdiacylglycerol-serine O-phosphatidyltransferase | CDP-1,2-diisopentadecanoylglycerol (13-methyl-tetradecanoyl, iso-C15) + L-serine → CMP + H+ + Phosphatidylserine (13-methyl-tetradecanoyl, iso-C15) | cytosol | 2.7.8.8 | SEEN470_RS38455 | -
isopentadecanoyl-phosphatidylserine decarboxylase | H+ + Phosphatidylserine (13-methyl-tetradecanoyl, iso-C15) → CO2 + Phosphatidylethanolamine (13-methyl-tetradecanoyl, iso-C15) | cytosol | 4.1.1.65 | SEEN470_RS25545 | -
isohexadecanoyl-glycerol-3-phosphate O-acyltransferase | Glycerol 3-phosphate + H+ + fa6coa,Iso-C16:0 CoA Isohexadecanoyl-CoA → 1-isohexadecanoyl-sn-glycerol 3-phosphate (14-methyl-pentadecanoyl, iso-C16) + CoA | cytosol | 2.3.1.15 | (SEEN470_RS38895 or WP_001272784.1) or (SEEN470_RS33140 and SEEN470_RS29225) | -
isohexadecanoyl-1-acylglycerol-3-phosphate O-acyltransferase | 1-isohexadecanoyl-sn-glycerol 3-phosphate (14-methyl-pentadecanoyl, iso-C16) + fa6coa,Iso-C16:0 CoA Isohexadecanoyl-CoA → CoA + H+ + 1,2-diisohexadecanoyl-sn-glycerol 3-phosphate (14-methyl-pentadecanoyl, iso-C16) | cytosol | 2.3.1.51 | WP_000965730.1 or SEEN470_RS29390 | -
isohexadecanoyl-phosphatidate cytidylyltransferase | CTP + H+ + 1,2-diisohexadecanoyl-sn-glycerol 3-phosphate (14-methyl-pentadecanoyl, iso-C16) → CDP-1,2-diisohexadecanoylglycerol (14-methyl-pentadecanoyl, iso-C16) + Diphosphate | cytosol | 2.7.7.41 | WP_000922422.1 or SEEN470_RS27190 | -
isohexadecanoyl-CDPdiacylglycerolsn-glycerol-3-phosphate 3-phosphatidyltransferase | CDP-1,2-diisohexadecanoylglycerol (14-methyl-pentadecanoyl, iso-C16) + Glycerol 3-phosphate → CMP + H+ + Phosphatidylglycerophosphate (14-methylpentadecanoyl, iso-C16) | cytosol | 2.7.8.5 | WP_001160192.1 or SEEN470_RS35270 | -
isohexadecanoyl-Phosphatidylglycerophosphate phosphohydrolase | H2O + Phosphatidylglycerophosphate (14-methylpentadecanoyl, iso-C16) → Phosphatidylglycerol (14-methylpentadecanoyl, iso-C16) + phosphate | cytosol | 3.1.3.27 | (WP_000154063.1 or SEEN470_RS43745) or (SEEN470_RS42080 or WP_000948651.1) | -
isohexadecanoyl-CDPdiacylglycerol-serine O-phosphatidyltransferase | CDP-1,2-diisohexadecanoylglycerol (14-methyl-pentadecanoyl, iso-C16) + L-serine → CMP + H+ + Phosphatidylserine (14-methyl-pentadecanoyl, iso-C16) | cytosol | 2.7.8.8 | SEEN470_RS38455 | -
isohexadecanoyl-phosphatidylserine decarboxylase | H+ + Phosphatidylserine (14-methyl-pentadecanoyl, iso-C16) → CO2 + Phosphatidylethanolamine (14-methyl-pentadecanoyl, iso-C16) | cytosol | 4.1.1.65 | SEEN470_RS25545 | -
isoheptadecanoyl-glycerol-3-phosphate O-acyltransferase | Glycerol 3-phosphate + fa11coa, Iso-C17:0 CoA Isoheptadecanoyl-CoA → 1-isoheptadecanoyl-sn-glycerol 3-phosphate (15-methyl-hexadecanoyl, iso-C17) + CoA | cytosol | 2.3.1.15 | (WP_001272784.1 or SEEN470_RS38895) or (SEEN470_RS29225 and SEEN470_RS33140) | -
isoheptadecanoyl-1-acylglycerol-3-phosphate O-acyltransferase | 1-isoheptadecanoyl-sn-glycerol 3-phosphate (15-methyl-hexadecanoyl, iso-C17) + fa11coa, Iso-C17:0 CoA Isoheptadecanoyl-CoA → CoA + 1,2-diisoheptadecanoyl-sn-glycerol 3-phosphate (15-methyl-hexadecanoyl, iso-C17) | cytosol | 2.3.1.51 | SEEN470_RS29390 or WP_000965730.1 | -
isoheptadecanoyl-phosphatidate cytidylyltransferase | CTP + H+ + 1,2-diisoheptadecanoyl-sn-glycerol 3-phosphate (15-methyl-hexadecanoyl, iso-C17) → CDP-1,2-diisoheptadecanoylglycerol (15-methyl-hexadecanoyl, iso-C17) + Diphosphate | cytosol | 2.7.7.41 | SEEN470_RS27190 or WP_000922422.1 | -
isoheptadecanoyl-CDPdiacylglycerolsn-glycerol-3-phosphate 3-phosphatidyltransferase | CDP-1,2-diisoheptadecanoylglycerol (15-methyl-hexadecanoyl, iso-C17) + Glycerol 3-phosphate → CMP + H+ + Phosphatidylglycerophosphate (15-methyl-hexadecanoyl, iso-C17) | cytosol | 2.7.8.5 | WP_001160192.1 or SEEN470_RS35270 | -
isoheptadecanoyl-Phosphatidylglycerophosphate phosphohydrolase | H2O + Phosphatidylglycerophosphate (15-methyl-hexadecanoyl, iso-C17) → Phosphatidylglycerol (15-methyl-hexadecanoyl, iso-C17) + phosphate | cytosol | 3.1.3.27 | (SEEN470_RS43745 or WP_000154063.1) or (SEEN470_RS42080 or WP_000948651.1) | -
isoheptadecanoyl-CDPdiacylglycerol-serine O-phosphatidyltransferase | CDP-1,2-diisoheptadecanoylglycerol (15-methyl-hexadecanoyl, iso-C17) + L-serine → CMP + H+ + Phosphatidylserine (15-methyl-hexadecanoyl, iso-C17) | cytosol | 2.7.8.8 | SEEN470_RS38455 | -
isoheptadecanoyl-phosphatidylserine decarboxylase | H+ + Phosphatidylserine (15-methyl-hexadecanoyl, iso-C17) → CO2 + Phosphatidylethanolamine (15-methyl-hexadecanoyl, iso-C17) | cytosol | 4.1.1.65 | SEEN470_RS25545 | -
Glycerol-3-Phosphate Dehydrogenase (NAD) | Glycerol 3-phosphate + NAD+ ⇌ Dihydroxyacetone phosphate + H+ + NADH | cytosol | 1.1.1.94 | SEEN470_RS25480 or SEEN470_RS25480 | -
Alkaline Phosphatase | Dihydroxyacetone phosphate + H2O → glycerone + phosphate | cytosol | 3.1.3.1 | WP_000217910.1 or WP_031606651.1 or WP_000985570.1 | -
Acyl-CoA:glycerone-phosphate O-acyltransferase | Acyl coenzyme A + Dihydroxyacetone phosphate ⇌ 1-acylglycerone 3-phosphate(2-) + CoA + H+ | cytosol | - | SEEN470_RS40745 or WP_001122767.1 | -
glycerol-3-phosphate dehydrogenase (NADP) | Glycerol 3-phosphate + NADP+ → Dihydroxyacetone phosphate + H+ + NADPH | cytosol | 1.1.1.94 | SEEN470_RS25480 or SEEN470_RS25480 | -
glycerol-3-phosphate dehydrogenase (ubiquinone-8) | Glycerol 3-phosphate + Ubiquinone-8 → Dihydroxyacetone phosphate + Ubiquinol-8 | cytosol | 1.1.99.5 | WP_000448185.1 | -
glycerol-3-phosphate dehydrogenase (menaquinone-8) | Glycerol 3-phosphate + Menaquinone 8 → Dihydroxyacetone phosphate + Menaquinol 8 | cytosol | 1.1.99.5 | SEEN470_RS30425 or (SEEN470_RS33775 and (SEEN470_RS33780 or WP_000667146.1)) | -
glycerol-3-phosphate dehydrogenase (demethylmenaquinone-8) | 2-Demethylmenaquinone 8 + Glycerol 3-phosphate → 2-Demethylmenaquinol 8 + Dihydroxyacetone phosphate | cytosol | 1.1.99.5 | SEEN470_RS30425 or ((WP_000667146.1 or SEEN470_RS33780) and SEEN470_RS33775) | -
glycerol 3 phosphate dehydrogenase FAD irreversible | FAD + Glycerol 3-phosphate → Dihydroxyacetone phosphate + FADH2 | cytosol | - | (SEEN470_RS33780 or WP_000667146.1) or SEEN470_RS30425 or SEEN470_RS33775 or WP_000448185.1 | -
Phosphatidylserine syntase (n-C14:0) | CDP-1,2-ditetradecanoylglycerol + L-serine → CMP + H+ + phosphatidylserine (ditetradecanoyl, n-C14:0) | cytosol | 2.7.8.8 | SEEN470_RS38455 | -
Phosphatidylserine decarboxylase (n-C14:0) | H+ + phosphatidylserine (ditetradecanoyl, n-C14:0) → CO2 + phosphatidylethanolamine (ditetradecanoyl, n-C14:0) | cytosol | 4.1.1.65 | SEEN470_RS25545 | -
N-Acyl-L-amino-acid amidohydrolase | N-Acyl-L-amino acid + H2O ⇌ R total + H+ + L-2-Amino acid | cytosol | - | WP_001277826.1 | -
6-carboxyhexanoate-CoA ligase | ATP + CoA + Pimelate → AMP + Pimeloyl-CoA + Diphosphate | cytosol | 6.2.1.14 | - | -
diacylglycerol kinase (n-C12:0) | 1,2-Diacyl-sn-glycerol (didodecanoyl, n-C12:0) + ATP → ADP + H+ + 1,2-didodecanoyl-sn-glycerol 3-phosphate | cytosol | 2.7.1.107 | WP_000002900.1 or SEEN470_RS38890 | -
diacylglycerol kinase (n-C14:0) | 1,2-Diacyl-sn-glycerol (ditetradecanoyl, n-C14:0) + ATP → ADP + H+ + 1,2-ditetradecanoyl-sn-glycerol 3-phosphate | cytosol | 2.7.1.107 | SEEN470_RS38890 or WP_000002900.1 | -
diacylglycerol kinase (n-C14:1) | 1,2-Diacyl-sn-glycerol (ditetradec-7-enoyl, n-C14:1) + ATP → ADP + H+ + 1,2-ditetradec-7-enoyl-sn-glycerol 3-phosphate | cytosol | 2.7.1.107 | SEEN470_RS38890 or WP_000002900.1 | -
diacylglycerol kinase (n-C16:0) | 1,2-Diacyl-sn-glycerol (dihexadecanoyl, n-C16:0) + ATP → ADP + H+ + 1,2-dihexadecanoyl-sn-glycerol 3-phosphate | cytosol | 2.7.1.107 | WP_000002900.1 or SEEN470_RS38890 | -
diacylglycerol kinase (n-C16:1) | 1,2-Diacyl-sn-glycerol (dihexadec-9-enoyl, n-C16:1) + ATP → ADP + H+ + 1,2-dihexadec-9-enoyl-sn-glycerol 3-phosphate | cytosol | 2.7.1.107 | WP_000002900.1 or SEEN470_RS38890 | -
diacylglycerol kinase (n-C18:0) | 1,2-Diacyl-sn-glycerol (dioctadecanoyl, n-C18:0) + ATP → ADP + H+ + 1,2-dioctadecanoyl-sn-glycerol 3-phosphate | cytosol | 2.7.1.107 | SEEN470_RS38890 or WP_000002900.1 | -
diacylglycerol kinase (n-C18:1) | 1,2-Diacyl-sn-glycerol (dioctadec-11-enoyl, n-C18:1) + ATP → ADP + H+ + 1,2-dioctadec-11-enoyl-sn-glycerol 3-phosphate | cytosol | 2.7.1.107 | WP_000002900.1 or SEEN470_RS38890 | -
Ethanolamine-Phosphate Cytidylyltransferase | (2-Aminoethyl)phosphonate + CTP + H+ → CMP-2-aminoethylphosphonate + Diphosphate | cytosol | 2.7.7.14 | SEEN470_RS44630 | -
Glycerophosphodiester Phosphodiesterase (Glycerophosphocholine) | sn-Glycero-3-phosphocholine + H2O → Choline + Glycerol 3-phosphate + H+ | cytosol | 3.1.4.2, 3.1.4.46 | (WP_000858952.1 or WP_000073547.1 or SEEN470_RS30555) or SEEN470_RS33765 | -
Choline dehydrogenase (NADP) | Choline + NADP+ ⇌ betaine aldehyde + H+ + NADPH | cytosol | - | SEEN470_RS42265 or WP_000864924.1 or SEEN470_RS39655 or SEEN470_RS41390 or WP_000152557.1 | -
anteisoheptadecanoyl-Diacylglycerol kinase | 1,2-Dianteisoheptadecanoyl-sn-glycerol + ATP → ADP + H+ + 1,2-dianteisoheptadecanoyl-sn-glycerol 3-phosphate (14-methyl-hexadecanoyl, anteiso-C17) | cytosol | 2.7.1.107 | WP_000002900.1 or SEEN470_RS38890 | -
anteisopentadecanoyl-Diacylglycerol kinase | 1,2-Dianteisopentadecanoyl-sn-glycerol + ATP → ADP + H+ + 1,2-dianteisopentadecanoyl-sn-glycerol 3-phosphate (12-methyl-tetradecanoyl, anteiso-C15) | cytosol | 2.7.1.107 | WP_000002900.1 or SEEN470_RS38890 | -
isoheptadecanoyl-Diacylglycerol kinase | 1,2-Diisoheptadecanoyl-sn-glycerol + ATP → ADP + H+ + 1,2-diisoheptadecanoyl-sn-glycerol 3-phosphate (15-methyl-hexadecanoyl, iso-C17) | cytosol | 2.7.1.107 | SEEN470_RS38890 or WP_000002900.1 | -
isohexadecanoyl-Diacylglycerol kinase | 1,2-Diisohexadecanoyl-sn-glycerol + ATP → ADP + H+ + 1,2-diisohexadecanoyl-sn-glycerol 3-phosphate (14-methyl-pentadecanoyl, iso-C16) | cytosol | 2.7.1.107 | SEEN470_RS38890 or WP_000002900.1 | -
isopentadecanoyl-Diacylglycerol kinase | 1,2-Diisopentadecanoyl-sn-glycerol + ATP → ADP + H+ + 1,2-diisopentadecanoyl-sn-glycerol 3-phosphate (13-methyl-tetradecanoyl, iso-C15) | cytosol | 2.7.1.107 | WP_000002900.1 or SEEN470_RS38890 | -
isotetradecanoyl-Diacylglycerol kinase | 1,2-Diisotetradecanoyl-sn-glycerol + ATP → ADP + H+ + 1,2-diisotetradecanoyl-sn-glycerol 3-phosphate (12-methyl-tridecanoyl, iso-C14) | cytosol | 2.7.1.107 | WP_000002900.1 or SEEN470_RS38890 | -
Lysolecithin 2,3-acylmutase | 2-Acyl-Sn-Glycero-3-Phosphocholine ⇌ lysophosphatidylcholine | cytosol | - | WP_000071169.1 or SEEN470_RS28830 | -
Lysophospholipase L1 (2-acylglycerophosphoethanolamine, n-C12:0) | 1-Acyl-sn-glycero-3-phosphoethanolamine (n-C12:0) + H2O → laurate + sn-Glycero-3-phosphoethanolamine + H+ | cytosol | 3.1.1.5 | WP_000487685.1 or SEEN470_RS35855 | -
Glycerophosphodiester phosphodiesterase (Glycerophosphoethanolamine) | sn-Glycero-3-phosphoethanolamine + H2O → Ethanolamine + Glycerol 3-phosphate + H+ | cytosol | 3.1.4.46 | (SEEN470_RS30555 or WP_000073547.1 or WP_000858952.1) or SEEN470_RS33765 | -
Lysophospholipase L1 (2-acylglycerophosphoethanolamine, n-C14:0) | 1-Acyl-sn-glycero-3-phosphoethanolamine (n-C14:0) + H2O → sn-Glycero-3-phosphoethanolamine + H+ + tetradecanoate (n-C14:0) | cytosol | 3.1.1.5 | WP_000487685.1 or SEEN470_RS35855 | -
Lysophospholipase L1 (2-acylglycerophosphoethanolamine, n-C14:1) | 1-Acyl-sn-glycero-3-phosphoethanolamine (n-C14:1) + H2O → sn-Glycero-3-phosphoethanolamine + H+ + tetradecenoate (n-C14:1) | cytosol | 3.1.1.5 | SEEN470_RS35855 or WP_000487685.1 | -
Lysophospholipase L1 (2-acylglycerophosphoethanolamine, n-C16:0) | 1-Acyl-sn-glycero-3-phosphoethanolamine (n-C16:0) + H2O → sn-Glycero-3-phosphoethanolamine + H+ + Hexadecanoate (n-C16:0) | cytosol | 3.1.1.5 | SEEN470_RS35855 or WP_000487685.1 | -
Lysophospholipase L1 (2-acylglycerophosphoethanolamine, n-C16:1) | 1-Acyl-sn-glycero-3-phosphoethanolamine (n-C16:1) + H2O → sn-Glycero-3-phosphoethanolamine + H+ + Hexadecenoate (n-C16:1) | cytosol | 3.1.1.5 | SEEN470_RS35855 or WP_000487685.1 | -
Lysophospholipase L1 (2-acylglycerophosphoethanolamine, n-C18:0) | 1-Acyl-sn-glycero-3-phosphoethanolamine (n-C18:0) + H2O → sn-Glycero-3-phosphoethanolamine + H+ + octadecanoate (n-C18:0) | cytosol | 3.1.1.5 | SEEN470_RS35855 or WP_000487685.1 | -
Lysophospholipase L1 (2-acylglycerophosphoethanolamine, n-C18:1) | 1-Acyl-sn-glycero-3-phosphoethanolamine (n-C18:1) + H2O → sn-Glycero-3-phosphoethanolamine + H+ + octadecenoate (n-C18:1) | cytosol | 3.1.1.5 | WP_000487685.1 or SEEN470_RS35855 | -
Lysophospholipase L1 (2-acylglycerophosphoglycerol, n-C12:0) | 1-Acyl-sn-glycero-3-phosphoglycerol (n-C12:0) + H2O → laurate + Glycerophosphoglycerol + H+ | cytosol | 3.1.1.5 | SEEN470_RS35855 or WP_000487685.1 | -
Glycerophosphodiester phosphodiesterase (Glycerophosphoglycerol) | Glycerophosphoglycerol + H2O → Glycerol 3-phosphate + Glycerol + H+ | cytosol | 3.1.4.46 | (SEEN470_RS30555 or WP_000858952.1 or WP_000073547.1) or SEEN470_RS33765 | -
Lysophospholipase L1 (2-acylglycerophosphoglycerol, n-C14:0) | 1-Acyl-sn-glycero-3-phosphoglycerol (n-C14:0) + H2O → Glycerophosphoglycerol + H+ + tetradecanoate (n-C14:0) | cytosol | 3.1.1.5 | SEEN470_RS35855 or WP_000487685.1 | -
Lysophospholipase L1 (2-acylglycerophosphoglycerol, n-C14:1) | 1-Acyl-sn-glycero-3-phosphoglycerol (n-C14:1) + H2O → Glycerophosphoglycerol + H+ + tetradecenoate (n-C14:1) | cytosol | 3.1.1.5 | WP_000487685.1 or SEEN470_RS35855 | -
Lysophospholipase L1 (2-acylglycerophosphoglycerol, n-C16:0) | 1-Acyl-sn-glycero-3-phosphoglycerol (n-C16:0) + H2O → Glycerophosphoglycerol + H+ + Hexadecanoate (n-C16:0) | cytosol | 3.1.1.5 | SEEN470_RS35855 or WP_000487685.1 | -
Lysophospholipase L1 (2-acylglycerophosphoglycerol, n-C16:1) | 1-Acyl-sn-glycero-3-phosphoglycerol (n-C16:1) + H2O → Glycerophosphoglycerol + H+ + Hexadecenoate (n-C16:1) | cytosol | 3.1.1.5 | SEEN470_RS35855 or WP_000487685.1 | -
Lysophospholipase L1 (2-acylglycerophosphoglycerol, n-C18:0) | 1-Acyl-sn-glycero-3-phosphoglycerol (n-C18:0) + H2O → Glycerophosphoglycerol + H+ + octadecanoate (n-C18:0) | cytosol | 3.1.1.5 | WP_000487685.1 or SEEN470_RS35855 | -
Lysophospholipase L1 (2-acylglycerophosphoglycerol, n-C18:1) | 1-Acyl-sn-glycero-3-phosphoglycerol (n-C18:1) + H2O → Glycerophosphoglycerol + H+ + octadecenoate (n-C18:1) | cytosol | 3.1.1.5 | WP_000487685.1 or SEEN470_RS35855 | -
Lysophospholipase L2 (2-acylglycerophosphotidate, n-C12:0) | 2-dodecanoyl-sn-glycerol 3-phosphate + H2O → laurate + Glycerol 3-phosphate + 2 H+ | cytosol | 3.1.1.5 | SEEN470_RS35855 or WP_000487685.1 | -
Lysophospholipase L2 (2-acylglycerophosphotidate, n-C14:0) | 2-tetradecanoyl-sn-glycerol 3-phosphate + H2O → Glycerol 3-phosphate + 2 H+ + tetradecanoate (n-C14:0) | cytosol | 3.1.1.5 | WP_000487685.1 or SEEN470_RS35855 | -
Lysophospholipase L2 (2-acylglycerophosphotidate, n-C14:1) | 2-tetradec-7-enoyl-sn-glycerol 3-phosphate + H2O → Glycerol 3-phosphate + 2 H+ + tetradecenoate (n-C14:1) | cytosol | 3.1.1.5 | WP_000487685.1 or SEEN470_RS35855 | -
Lysophospholipase L2 (2-acylglycerophosphotidate, n-C16:0) | 2-hexadecanoyl-sn-glycerol 3-phosphate + H2O → Glycerol 3-phosphate + 2 H+ + Hexadecanoate (n-C16:0) | cytosol | 3.1.1.5 | SEEN470_RS35855 or WP_000487685.1 | -
Lysophospholipase L2 (2-acylglycerophosphotidate, n-C16:1) | 2-hexadec-9-enoyl-sn-glycerol 3-phosphate + H2O → Glycerol 3-phosphate + 2 H+ + Hexadecenoate (n-C16:1) | cytosol | 3.1.1.5 | WP_000487685.1 or SEEN470_RS35855 | -
Lysophospholipase L2 (2-acylglycerophosphotidate, n-C18:0) | 2-octadecanoyl-sn-glycerol 3-phosphate + H2O → Glycerol 3-phosphate + 2 H+ + octadecanoate (n-C18:0) | cytosol | 3.1.1.5 | WP_000487685.1 or SEEN470_RS35855 | -
Lysophospholipase L2 (2-acylglycerophosphotidate, n-C18:1) | 2-octadec-11-enoyl-sn-glycerol 3-phosphate + H2O → Glycerol 3-phosphate + 2 H+ + octadecenoate (n-C18:1) | cytosol | 3.1.1.5 | WP_000487685.1 or SEEN470_RS35855 | -
Lysophospholipase L2 (2-acylglycerophosphoethanolamine, n-C12:0) | 2-Acyl-sn-glycero-3-phosphoethanolamine (n-C12:0) + H2O → laurate + sn-Glycero-3-phosphoethanolamine + H+ | cytosol | 3.1.1.5 | SEEN470_RS35855 or WP_000487685.1 | -
Lysophospholipase L2 (2-acylglycerophosphoethanolamine, n-C14:0) | 2-Acyl-sn-glycero-3-phosphoethanolamine (n-C14:0) + H2O → sn-Glycero-3-phosphoethanolamine + H+ + tetradecanoate (n-C14:0) | cytosol | 3.1.1.5 | SEEN470_RS35855 or WP_000487685.1 | -
Lysophospholipase L2 (2-acylglycerophosphoethanolamine, n-C14:1) | 2-Acyl-sn-glycero-3-phosphoethanolamine (n-C14:1) + H2O → sn-Glycero-3-phosphoethanolamine + H+ + tetradecenoate (n-C14:1) | cytosol | 3.1.1.5 | WP_000487685.1 or SEEN470_RS35855 | -
Lysophospholipase L2 (2-acylglycerophosphoethanolamine, n-C16:0) | 2-Acyl-sn-glycero-3-phosphoethanolamine (n-C16:0) + H2O → sn-Glycero-3-phosphoethanolamine + H+ + Hexadecanoate (n-C16:0) | cytosol | 3.1.1.5 | SEEN470_RS35855 or WP_000487685.1 | -
Lysophospholipase L2 (2-acylglycerophosphoethanolamine, n-C16:1) | 2-Acyl-sn-glycero-3-phosphoethanolamine (n-C16:1) + H2O → sn-Glycero-3-phosphoethanolamine + H+ + Hexadecenoate (n-C16:1) | cytosol | 3.1.1.5 | WP_000487685.1 or SEEN470_RS35855 | -
Lysophospholipase L2 (2-acylglycerophosphoethanolamine, n-C18:0) | 2-Acyl-sn-glycero-3-phosphoethanolamine (n-C18:0) + H2O → sn-Glycero-3-phosphoethanolamine + H+ + octadecanoate (n-C18:0) | cytosol | 3.1.1.5 | WP_000487685.1 or SEEN470_RS35855 | -
Lysophospholipase L2 (2-acylglycerophosphoethanolamine, n-C18:1) | 2-Acyl-sn-glycero-3-phosphoethanolamine (n-C18:1) + H2O → sn-Glycero-3-phosphoethanolamine + H+ + octadecenoate (n-C18:1) | cytosol | 3.1.1.5 | SEEN470_RS35855 or WP_000487685.1 | -
Lysophospholipase L2 (2-acylglycerophosphoglycerol, n-C12:0) | 2-Acyl-sn-glycero-3-phosphoglycerol (n-C12:0) + H2O → laurate + Glycerophosphoglycerol + H+ | cytosol | 3.1.1.5 | WP_000487685.1 or SEEN470_RS35855 | -
Lysophospholipase L2 (2-acylglycerophosphoglycerol, n-C14:0) | 2-Acyl-sn-glycero-3-phosphoglycerol (n-C14:0) + H2O → Glycerophosphoglycerol + H+ + tetradecanoate (n-C14:0) | cytosol | 3.1.1.5 | WP_000487685.1 or SEEN470_RS35855 | -
Lysophospholipase L2 (2-acylglycerophosphoglycerol, n-C14:1) | 2-Acyl-sn-glycero-3-phosphoglycerol (n-C14:1) + H2O → Glycerophosphoglycerol + H+ + tetradecenoate (n-C14:1) | cytosol | 3.1.1.5 | WP_000487685.1 or SEEN470_RS35855 | -
Lysophospholipase L2 (2-acylglycerophosphoglycerol, n-C16:0) | 2-Acyl-sn-glycero-3-phosphoglycerol (n-C16:0) + H2O → Glycerophosphoglycerol + H+ + Hexadecanoate (n-C16:0) | cytosol | 3.1.1.5 | SEEN470_RS35855 or WP_000487685.1 | -
Lysophospholipase L2 (2-acylglycerophosphoglycerol, n-C16:1) | 2-Acyl-sn-glycero-3-phosphoglycerol (n-C16:1) + H2O → Glycerophosphoglycerol + H+ + Hexadecenoate (n-C16:1) | cytosol | 3.1.1.5 | SEEN470_RS35855 or WP_000487685.1 | -
Lysophospholipase L2 (2-acylglycerophosphoglycerol, n-C18:0) | 2-Acyl-sn-glycero-3-phosphoglycerol (n-C18:0) + H2O → Glycerophosphoglycerol + H+ + octadecanoate (n-C18:0) | cytosol | 3.1.1.5 | WP_000487685.1 or SEEN470_RS35855 | -
Lysophospholipase L2 (2-acylglycerophosphoglycerol, n-C18:1) | 2-Acyl-sn-glycero-3-phosphoglycerol (n-C18:1) + H2O → Glycerophosphoglycerol + H+ + octadecenoate (n-C18:1) | cytosol | 3.1.1.5 | WP_000487685.1 or SEEN470_RS35855 | -
Serine-phosphoethanolamine ethanolaminephosphohydrolase | H2O + Serine phosphoethanolamine ⇌ O-phosphonatoethanaminium(1-) + H+ + L-serine | cytosol | - | SEEN470_RS29340 | -
Phosphoethanolamine Cytidyltransferase | CTP + O-phosphonatoethanaminium(1-) + H+ → CDP-ethanolamine(1-) + Diphosphate | cytosol | 2.7.7.14 | SEEN470_RS44630 | -
Alkyl Acylglycerol Phosphoethanolamine Transferase | 1-alkyl 2-acylglycerol + CDP-ethanolamine(1-) + H+ → 1-alkyl 2-acylglycerol 3-phosphoethanolamine + CMP + H2O | cytosol | - | SEEN470_RS26690 or WP_000964138.1 | -
S-Adenosyl-L-Methionine:Ethanolamine-Phosphate N-Methyltransferase | S-Adenosyl-L-methionine + O-phosphonatoethanaminium(1-) ⇌ N-methylethanolaminium phosphate(1-) + S-Adenosyl-L-homocysteine + H+ | cytosol | 2.1.1.103 | WP_000138966.1 | -
CTP:N-methylethanolamine-phosphate cytidylyltransferase | N-methylethanolaminium phosphate(1-) + CTP + H+ ⇌ CDP-N-methylethanolamine + Diphosphate | cytosol | - | SEEN470_RS24425 or WP_000741641.1 | -

Subsystem: Glycerophospholipid metabolism